Model Exported from COBRA Toolbox (emilpaulitz/PCM): Strigol biosynthesis
Organism: an organism or community that the file does not name
14 reactions and 4 genes.

- O2, oxygen + 2 5-Deoxystrigol + 18.1103 prot_Q7XA78 -> 2 Strigol in the chloroplast. R08990 (EC 1.14.13.-), encoded by At1g03055. Modified to account for stoichiometry; Mechanism unknown
- 2 Strigol + 17.2031 prot_Q7XA78 -> O2, oxygen + 2 5-Deoxystrigol in the chloroplast. (reversible) (EC 1.14.13.-), encoded by At1g03055. Modified to account for stoichiometry; Mechanism unknown
- O2, oxygen + 9-cis-beta-Carotene + 3.75721 prot_Q7XJM2 -> beta-Ionone + 9-cis-10'-Apo-beta-carotenal in the chloroplast. 9-cis-beta-carotene:O2 oxidoreductase (9',10'-cleaving) (EC 1.13.11.68), encoded by At2g44990.
- beta-Ionone + 9-cis-10'-Apo-beta-carotenal + 2.85794 prot_Q7XJM2 -> O2, oxygen + 9-cis-beta-Carotene in the chloroplast. 9-cis-beta-carotene:O2 oxidoreductase (9',10'-cleaving) (reversible) (EC 1.13.11.68), encoded by At2g44990.
- 2 O2, oxygen + 9-cis-10'-Apo-beta-carotenal + 1.38154 prot_Q8VY26 -> Carlactone + (2E,4E,6E)-7-Hydroxy-4-methylhepta-2,4,6-trienal in the chloroplast. 9-cis-10'-apo-beta-carotenal:O2 oxidoreductase (14,15-cleaving, carlactone-forming) (EC 1.13.11.69), encoded by At4g32810.
- Carlactone + (2E,4E,6E)-7-Hydroxy-4-methylhepta-2,4,6-trienal + 2.99764 prot_Q8VY26 -> 2 O2, oxygen + 9-cis-10'-Apo-beta-carotenal in the chloroplast. 9-cis-10'-apo-beta-carotenal:O2 oxidoreductase (14,15-cleaving, carlactone-forming) (reversible) (EC 1.13.11.69), encoded by At4g32810.
- 3 O2, oxygen + 2 Carlactone + 77.3159 prot_B9DFU2 -> 2 H2O, water + 2 (11R)-Carlactonoic acid in the chloroplast. R13560 (EC 1.14.-.-), encoded by At2g26170. Modified to account for stoichiometry; Mechanism unknown
- 2 H2O, water + 2 (11R)-Carlactonoic acid + 74.5908 prot_B9DFU2 -> 3 O2, oxygen + 2 Carlactone in the chloroplast. (reversible) (EC 1.14.-.-), encoded by At2g26170. Modified to account for stoichiometry; Mechanism unknown
- O2, oxygen + 2 (11R)-Carlactonoic acid + 27.0913 prot_Q7XA78 -> 2 H2O, water + 2 5-Deoxystrigol in the chloroplast. R13563 (EC 5.2.1.14), encoded by At1g03055. Modified to account for stoichiometry; Mechanism unknown
- 2 H2O, water + 2 5-Deoxystrigol + 18.1103 prot_Q7XA78 -> O2, oxygen + 2 (11R)-Carlactonoic acid in the chloroplast. (reversible) (EC 5.2.1.14), encoded by At1g03055. Modified to account for stoichiometry; Mechanism unknown
- 9-cis-beta-Carotene + 136.574 prot_Q7XA78 -> beta-Carotene in the chloroplast. beta-carotene 9-cis-all-trans isomerase (reversible) (EC 5.2.1.14), encoded by At1g03055.
- beta-Carotene + 136.574 prot_Q7XA78 -> 9-cis-beta-Carotene in the chloroplast. beta-carotene 9-cis-all-trans isomerase (EC 5.2.1.14), encoded by At1g03055.
- Strigol [chloroplast] -> Strigol [cytosol]. Strigol transporter, no gene assigned.
Boundary reactions, chloroplast, leaves the system: (2E,4E,6E)-7-Hydroxy-4-methylhepta-2,4,6-trienal.